Amino sugar and nucleotide sugar metabolism in Pseudomonas aeruginosa UCBPP-PA14
Subsystem of Pseudomonas aeruginosa UCBPP-PA14 MUC5B (ccomee/python-file), a genome-scale metabolic model of Pseudomonas aeruginosa UCBPP-PA14. It holds 5 reactions and 4 genes.

1. Phosphoglucosamine mutase, EC 5.4.2.10, 5.4.2.2
   D-Glucosamine phosphate => D-Glucosamine1-phosphate  (cytosol)
   Genes: glmM [PA14_62840]

2. glucosamine-1-phosphate N-acetyltransferase, EC 2.3.1.157, 2.3.1.4
   Acetyl-CoA + D-Glucosamine1-phosphate => CoA + H+ + N-Acetyl-D-glucosamine1-phosphate  (cytosol)
   Genes: glmU [PA14_73220]
   Note: *JAB 02/18/14 - Metacyc confirms that UDP-N-acetyl-D-glucosamine is essential to peptidoglycan and LPS in E. coli, essentiality is likely due to biomass formulation (and function is important even though gene is not indicated essential?), unsure of other pathways to formation of UDP acetylglucosamine

3. UDP-N-acetylglucosamine diphosphorylase, EC 2.7.7.23
   UTP + N-Acetyl-D-glucosamine1-phosphate => PPi + UDP-N-acetylglucosamine  (cytosol)
   Genes: glmU [PA14_73220]
   Note: *JAB 02/18/14 - involved in peptidoglycan synthesis, essentiality is likely due to biomass formulation (and function is important even though gene is not indicated essential?)

4. UDP-N-acetylglucosamine 1-carboxyvinyltransferase, EC 2.5.1.7
   UDP-N-acetylglucosamine + Phosphoenolpyruvate => Phosphate + H+ + UDP-N-acetylglucosamine enolpyruvate  (cytosol)
   Genes: murA [PA14_57810]
   Note: *JAB 02/18/14 - involved in peptidoglycan synthesis, essentiality is likely due to biomass formulation (and function is important even though gene is not indicated essential?)

5. UDP-N-acetylenolpyruvoylglucosamine reductase, EC 1.1.1.158, 1.3.1.98
   NADPH + H+ + UDP-N-acetylglucosamine enolpyruvate => NADP + UDP-MurNAc  (cytosol)
   Genes: murB [PA14_25550]